Naphthalene degradation in Lacticaseibacillus casei
Subsystem of Lactobacillus casei BD-II (Tjmoutinho/Lactobacillus), a genome-scale metabolic model of Lacticaseibacillus casei. It holds 7 reactions and 3 genes.
The model file names no subsystems; reactions are grouped by the subsystem or pathway that their identifiers have in BiGG, VMH, KEGG or MetaCyc, so a group may be only a fragment of its pathway.

1. rxn04723 (rxn04723_c), EC 1.2.1.-
   H2O + NAD + 3-Methylsalicylaldehyde <-> NADH + 2 H+ + 3-Methylsalicylate  (cytosol)
   Genes: 998820_._3_._peg_._97

2. (2-naphthyl)methanol:NAD+ oxidoreductase (rxn04736_c), EC 1.1.1.1
   NAD + (2-Naphthyl)methanol <-> NADH + H+ + 2-Naphthaldehyde  (cytosol)
   Genes: 998820_._3_._peg_._2373 or 998820_._3_._peg_._825

3. rxn04737 (rxn04737_c), EC 1.2.1.-
   H2O + NAD + 2-Naphthaldehyde <-> NADH + 2 H+ + 2-Naphthoic acid  (cytosol)
   Genes: 998820_._3_._peg_._97

4. salicylaldehyde:NAD+ oxidoreductase (rxn02107_c), EC 1.2.1.-, 1.2.1.65
   H2O + NAD + Salicylaldehyde <-> NADH + 2 H+ + SALC  (cytosol)
   Genes: 998820_._3_._peg_._97

5. 1-hydroxymethylnaphthalene:NAD+ oxidoreductase (rxn04726_c), EC 1.1.1.1
   NAD + 1-Naphthalenemethanol <-> NADH + H+ + 1-Naphthaldehyde  (cytosol)
   Genes: 998820_._3_._peg_._2373 or 998820_._3_._peg_._825

6. rxn04727 (rxn04727_c), EC 1.2.1.-
   H2O + NAD + 1-Naphthaldehyde <-> NADH + 2 H+ + 1-Naphthoic acid  (cytosol)
   Genes: 998820_._3_._peg_._97

7. rxn04744 (rxn04744_c), EC 1.2.1.-
   H2O + NAD + 4-Hydroxymethylsalicylaldehyde <-> NADH + 2 H+ + 4-Hydroxymethylsalicylate  (cytosol)
   Genes: 998820_._3_._peg_._97